AGORA2 Enterococcus faecalis B2802: Tyrosine metabolism
Organism: Enterococcus faecalis B2802
5 reactions and 6 genes.

1. 3-Hydroxy-L-Tyrosine Carboxy-Lyase, EC 4.1.1.28
   L-dopa + H+ => CO2 + Dopamine  (cytosol)
   Genes: 1157390.3.703.peg
   MetaNetX MNXR94896

2. prephenate dehydrogenase, EC 1.3.1.12
   NAD+ + Prephenate => 3-(4-hydroxyphenyl)pyruvate + CO2 + NADH  (cytosol)
   Genes: 1157390.3.1595_15.peg
   MetaNetX MNXR4402

3. Tyrosine Transaminase, EC 2.6.1.1, 2.6.1.5, 2.6.1.57, 2.6.1.9
   2-Oxoglutarate + L-tyrosine <=> 3-(4-hydroxyphenyl)pyruvate + L-glutamate  (cytosol)
   Genes: 1157390.3.132_21.peg or 1157390.3.2304_21.peg or 1157390.3.949_21.peg
   KEGG R00734; MetaNetX MNXR105000

4. PrephenateNADP+ oxidoreductase(decarboxylating), EC 1.3.1.13
   NADP+ + Prephenate => 3-(4-hydroxyphenyl)pyruvate + CO2 + NADPH  (cytosol)
   Genes: SOM_RS10905
   MetaNetX MNXR4403

5. L-Tyrosine Carboxy-Lyase, EC 4.1.1.25, 4.1.1.28
   H+ + L-tyrosine => CO2 + Tyramine  (cytosol)
   Genes: 1157390.3.703.peg
   KEGG R00736; MetaNetX MNXR104990